Organism: Bos taurus
Category: Metabolite Pathway / Metabolic
Propagated by homology from SMP0024223

Description:
A triglyceride (TG, triacylglycerol, TAG, or triacylglyceride) is an ester derived from glycerol and three fatty acids. Triglycerides are the main constituents of body fat in humans and other animals, as well as vegetable fat. They are also present in the blood to enable the bidirectional transference of adipose fat and blood glucose from the liver, and are a major component of human skin oils. (Wikipedia) De novo biosynthesis of triglycerides is also known as the phosphatidic acid pathway, and it is mainly associated with the liver and adipose tissue. All membrane-localized enzymes are coloured dark green in the image. First, dihydroxyacetone phosphate (or glycerone phosphate) from glycolysis is used by the cytosolic enzyme glycerol-3-phosphate dehydrogenase [NAD(+)] to synthesize sn-glycerol 3-phosphate. Second, the mitochondrial outer membrane enzyme glycerol-3-phosphate acyltransferase esterifies an acyl-group to the sn-1 position of sn-glycerol 3-phosphate to form 1-acyl-sn-glycerol 3-phosphate (lysophosphatidic acid or LPA). The next three steps are localized to the endoplasmic reticulum membrane. The enzyme 1-acyl-sn-glycerol-3-phosphate acyltransferase converts LPA into phosphatidic acid (1,2-diacyl-sn-glycerol 3-phosphate) by esterifying an acyl-group to the sn-2 position of the glycerol backbone. Next, magnesium-dependent phosphatidate phosphatase catalyzes the conversion of phosphatidic acid into diacylglycerol. Last, the enzyme diacylglycerol O-acyltransferase synthesizes triacylglycerol from diacylglycerol and a fatty acyl-CoA.

Reactions among these elements:
1. Dihydroxyacetone phosphate + NADH => Glycerol 3-phosphate + NAD; enzyme: Glycerol-3-phosphate dehydrogenase [NAD(+)], cytoplasmic (GPD1)
2. Linoleoyl-CoA + Glycerol 3-phosphate => Coenzyme A + LysoPA(18:2(9Z,12Z)/0:0); enzyme: Glycerol-3-phosphate acyltransferase (GNPAT), glycerol-3-phosphate acyltransferase
3. LysoPA(18:2(9Z,12Z)/0:0) + Palmitoleyl-CoA => Coenzyme A + PA(18:2(9Z,12Z)/16:1(9Z)); enzyme: 1-Acyl-sn-glycerol-3-phosphate acyltransferase
4. PA(18:2(9Z,12Z)/16:1(9Z)) + Water => DG(18:2(9Z,12Z)/16:1(9Z)/0:0) + Phosphate; enzyme: Phosphatidate phosphatase
5. DG(18:2(9Z,12Z)/16:1(9Z)/0:0) + Eicosapentaenoyl-CoA => TG(18:2(9Z,12Z)/16:1(9Z)/20:5(5Z,8Z,11Z,14Z,17Z)) + Coenzyme A; enzyme: Diacylglycerol O-acyltransferase

Proteins:
Glycerol-3-phosphate dehydrogenase [NAD(+)], cytoplasmic (GPD1, Q5EA88)

Metabolites:
Coenzyme A; DG(18:2(9Z,12Z)/16:1(9Z)/0:0); Dihydroxyacetone phosphate; Eicosapentaenoyl-CoA; Glycerol 3-phosphate; Hydrogen Ion; Linoleoyl-CoA; LysoPA(18:2(9Z,12Z)/0:0); NAD; NADH; PA(18:2(9Z,12Z)/16:1(9Z)); Palmitoleyl-CoA; Phosphate; TG(18:2(9Z,12Z)/16:1(9Z)/20:5(5Z,8Z,11Z,14Z,17Z)); Water

References:
PMID 16305752, PMID 16276094, PMID 11860120, PMID 19393038, PMID 11827942, PMID 12077321

Pathway: De Novo Triacylglycerol Biosynthesis TG(18:2(9Z,12Z)/16:1(9Z)/20:5(5Z,8Z,11Z,14Z,17Z)) (SMP0156712)